Rhamnolipid Biosynthesis RL(16:1(3-OH,9Z)/6:0(3-OH)) (SMP0122451, PW123761)

Organism: Pseudomonas aeruginosa
Category: Metabolite Pathway / Metabolic

Reactions among these elements
1. 2 (3R)-3-Hydroxyacyl-[acyl-carrier protein]  + Water => HAA(16:1(3-OH,9Z)/6:0(3-OH)) + Hydrogen Ion + 2 [Acyl-carrier protein]; catalyst: Rhamnosyltransferase subunit A (rhlA)
2. Glucose 6-phosphate <=> Glucose 1-phosphate; catalyst: Phosphomannomutase/phosphoglucomutase (algC)
3. Thymidine 5'-triphosphate + Glucose 1-phosphate => dTDP-D-glucose + Pyrophosphate; catalyst: Glucose-1-phosphate thymidylyltransferase
4. dTDP-D-glucose => dTDP-4-dehydro-6-deoxy-D-glucose + Water; catalyst: dTDP-glucose 4,6-dehydratase
5. dTDP-4-dehydro-6-deoxy-D-glucose <=> dTDP-4-dehydro-β-L-rhamnose; catalyst: dTDP-4-dehydrorhamnose 3,5-epimerase (rmlC)
6. dTDP-4-dehydro-β-L-rhamnose + NADPH + Hydrogen Ion => NADP + dTDP-β-L-rhamnose; catalyst: dTDP-4-Dehydrorhamnose reductase, dTDP-4-dehydrorhamnose reductase

Proteins
Phosphomannomutase/phosphoglucomutase (algC, P26276); dTDP-4-dehydrorhamnose 3,5-epimerase (rmlC, Q7AYQ8); dTDP-4-dehydrorhamnose 3,5-epimerase (rmlC, Q9HU21); 3-(3-Hydroxydecanoyloxy)decanoate synthase (rhlA, Q51559); Glucose-1-phosphate thymidylyltransferase; dTDP-glucose 4,6-dehydratase; dTDP-4-dehydrorhamnose reductase; Rhamnosyltransferase chain B; Rhamnosyltransferase 2

Genes in the diagram
rmlA, rmlB, rmlD, rhlB, rhlC

Metabolites
(3R)-3-Hydroxyacyl-[acyl-carrier protein] ; [ACP]; [Acyl-carrier protein]; diRL(16:1(3-OH,9Z)/6:0(3-OH)); dTDP-4-dehydro-6-deoxy-D-glucose; dTDP-4-dehydro-β-L-rhamnose; dTDP-D-glucose; dTDP-β-L-rhamnose; Fatty acid; Glucose 1-phosphate; Glucose 6-phosphate; HAA(16:1(3-OH,9Z)/6:0(3-OH)); Hydrogen Ion; Magnesium; monoRL(16:1(3-OH,9Z)/6:0(3-OH)); NAD; NADP; NADPH; Pyrophosphate; Thymidine 5'-triphosphate; Water

Description
Rhamnolipids (RL) consist of a fatty acyl moiety composed of a 3-(3-hydroxyalkanoyloxy)alkaloid acid (HAA) and a sugar moiety composed of one or two rhamnose sugars. Rhamnolipids function as surfactants and virulence factors and are involved in biofilm formation and cell motility. The rhamnose sugar component is produced via the dTDP-L-rhamnose biosynthetic pathway which forms dTDP-L-rhamnose from glucose 6-phosphate (G6P) in five steps. First, glucose 6-phosphate is converted into glucose 1-phosphate (G1P) via the enzyme phosphoglucomutase (AlgC). Second, glucose 1-phosphate is converted into dTDP-D-glucose via the enzyme glucose-1-phosphate thymidylyltransferase (RmlA). Third, dTDP-D-glucose is converted into dTDP-4-dehydro-6-deoxy-D-glucose via the enzyme dTDP-glucose 4,6-dehydratase (RmlB). Fourth, dTDP-4-dehydro-6-deoxy-D-glucose is converted into dTDP-4-dehydro-L-rhamnose via the enzyme dTDP-4-dehydrorhamnose 3,5-epimerase (RmlC). Fifth, dTDP-4-dehydro-L-rhamnose is converted into dTDP-L-rhamnose via the enzyme dTDP-4-dehydrorhamnose reductase (RmlD). The HAA component is synthesized from 3-hydroxyacyl-[acyl-carrier protein] diverted from fatty acid biosynthesis via the enzyme 3-(3-hydroxydecanoyloxy)decanoate synthase (RhIA). The final step in rhamnolipid biosynthesis is the formation of the glycosidic link between the rhamnose sugar component and the HAA component. This is accomplished by two rhamnosyltransferases (RhlB and RhlC) which catalyze sequential glycosyl transfer reactions to first form mono-rhamnolipids (via RhIB) and then di-rhamnolipids (via RhIC). RHlA, RHlB, and RHlC are associated with the inner membrane.

References
PMID 16160828, PMID 10521708, PMID 30919102, PMID 1903398, PMID 7515870, PMID 10984043